Sulfur metabolism in Actinobacillus pleuropneumoniae serovar 11 str 56153
Subsystem of AGORA2 Actinobacillus pleuropneumoniae serovar 11 str 56153, a genome-scale metabolic model of Actinobacillus pleuropneumoniae serovar 11 str 56153, version 2.01. It holds 11 reactions and 15 genes.

- S-Alkyl-L-cysteine S-oxide <-> 2-aminoacrylic acid + Alkyl sulfenate in the cytosol. S-Alkyl-L-cysteine S-oxide alkyl-sulfenate-lyase, encoded by metC or APPSER11_RS01675.
- Menaquinol 8 + Phosphoadenosine phosphosulfate -> 2 proton + Menaquinone 8 + adenosine 3,5-bismonophosphate(4-) + Sulfite in the cytosol. Adenosine phosphosulfate reductase (Menaquinol) (EC 1.8.4.8), encoded by 754260.3.1997_12.peg.
- 5 proton + 3 Nicotinamide adenine dinucleotide phosphate - reduced + Sulfite -> 3 Water + Hydrogen sulfide + 3 Nicotinamide adenine dinucleotide phosphate in the cytosol. sulfite reductase (NADPH2) (EC 1.8.1.2), encoded by 754260.3.1993_14.peg or 754260.3.1994_15.peg.
- 2 Reduced glutathione + thiosulfate(2-) <-> Oxidized glutathione + Hydrogen sulfide + Sulfite in the cytosol. Thiosulfate thiol sulfurtransferase, encoded by DRF63_RS06145.
- hydrogen cyanide + thiosulfate(2-) <-> proton + Sulfite + thiocyanate in the cytosol. Thiosulfate Sulfurtransferase (EC 2.8.1.1), encoded by APPSER11_RS00465.
- 2 Aryl thiol + Hydroperoxide <-> Water + alcohol + Oxidized thiol-containing reductant (R-S-S-R) in the cytosol. thiol-containing-reductant:hydroperoxide oxidoreductase, encoded by WP_005607953.1.
- Acetoacetate + Coenzyme M + Nicotinamide adenine dinucleotide phosphate <-> Carbon dioxide + Nicotinamide adenine dinucleotide phosphate - reduced + 2-(2-Oxopropylthio)ethanesulfonate in the cytosol. 2-mercaptoethanesulfonate,acetoacetate:NADP+ oxidoreductase, encoded by trxB.
- Water + S-Methyl-3-phospho-1-thio-D-glycerate <-> proton + S-Methyl-1-thio-D-glycerate + hydrogenphosphate in the cytosol. S-Methyl-3-phospho-1-thio-D-glycerate phosphohydrolase, encoded by APPSER11_RS10085 or DRF63_RS10355.
- ATP + GTP + Water + sulfate -> 5-adenylyl sulfate(2-) + GDP + hydrogenphosphate + Diphosphate in the cytosol. Sulfate adenyltransferase (EC 2.7.7.4), encoded by APPSER11_RS09840 and APPSER11_RS09835.
- Water + Phosphoadenosine phosphosulfate + Reduced thioredoxin -> AMP + 2 proton + hydrogenphosphate + Sulfite + Oxidized thioredoxin in the cytosol. AMP,sulfite:thioredoxin-disulfide oxidoreductase(adenosine-5-phosphosulfate-forming) (EC 1.8.4.10), encoded by APPSER11_RS09845 and APPSER11_RS09845.
- proton + Nicotinamide adenine dinucleotide phosphate - reduced + Oxidized thioredoxin <-> Nicotinamide adenine dinucleotide phosphate + Reduced thioredoxin in the cytosol. Thioredoxin reductase (EC 1.8.1.9), encoded by APPSER11_RS00490.